# Glutathione Metabolism (SMP0452216)

Organism: Succinatimonas hippei YIT 12066
Category: Metabolite Pathway / Metabolic
Propagated by homology from SMP0000853

## Summary
The biosynthesis of glutathione starts with the introduction of L-glutamic acid through either a glutamate:sodium symporter, glutamate / aspartate : H+ symporter GltP or a glutamate / aspartate ABC transporter. Once in the cytoplasm, L-glutamice acid reacts with L-cysteine through an ATP glutamate-cysteine ligase resulting in gamma-glutamylcysteine. This compound reacts which Glycine through an ATP driven glutathione synthetase thus catabolizing Glutathione. This compound is metabolized through a spontaneous reaction with an oxidized glutaredoxin resulting in a reduced glutaredoxin and an oxidized glutathione. This compound is reduced by a NADPH glutathione reductase resulting in a glutathione. Glutathione can then be degraded into various different glutathione containing compounds by reacting with a napthalene or Bromobenzene-2,3-oxide through a glutathione S-transferase.